SRR9220605.asm1 (Gibbons-Lab/2021_microbiome_course_data): Fatty acid synthesis
Organism: an organism or community that the file does not name
4 reactions and 8 genes.
The model file names no subsystems; reactions are grouped by the subsystem or pathway that their identifiers have in BiGG, VMH, KEGG or MetaCyc, so a group may be only a fragment of its pathway.

- Dodecanoyl-ACP (n-C12:0ACP) + 2 H+ + Malonyl-[acyl-carrier protein] + NADPH -> Acyl carrier protein + CO2 + H2O + NADP+ + Cis-tetradec-7-enoyl-[acyl-carrier protein] (n-C14:1) in the cytosol. Fatty acid biosynthesis (n-C14:1), encoded by (k141_152_9 and k141_53_589 and k141_53_592 and k141_63_21) or (k141_53_589 and k141_53_590 and k141_53_592 and k141_63_21). MetaNetX MNXR99417.
- Acetyl-CoA + 23 H+ + 8 Malonyl CoA + 16 NADPH -> 8 CO2 + 9 CoA + 7 H2O + 16 NADP+ + Octadecanoate (n-C18:0) in the cytosol. B-ketoacyl synthetase (octadecanoate) (EC 2.3.1.41), encoded by (k141_259_101 and k141_53_588 and k141_53_589 and k141_53_590 and k141_53_592) or (k141_216_117 and k141_53_588 and k141_53_589 and k141_53_590 and k141_53_592 and k141_63_21). MetaNetX MNXR100911.
- Acetyl-CoA + 22 H+ + 8 Malonyl CoA + 15 NADPH -> 8 CO2 + 9 CoA + 7 H2O + 15 NADP+ + Octadecenoate (n-C18:1) in the cytosol. B-ketoacyl synthetase (n-C18:1), encoded by (k141_259_101 and k141_53_588 and k141_53_589 and k141_53_590 and k141_53_592) or (k141_216_117 and k141_53_588 and k141_53_589 and k141_53_590 and k141_53_592 and k141_63_21). MetaNetX MNXR100915.
- Acetyl-CoA + 19 H+ + 7 Malonyl CoA + 13 NADPH -> 7 CO2 + 8 CoA + 6 H2O + Hexadecenoate (n-C16:1) + 13 NADP+ in the cytosol. B-ketoacyl synthetase (n-C16:1), encoded by (k141_259_101 and k141_53_588 and k141_53_589 and k141_53_590 and k141_53_592) or (k141_216_117 and k141_53_588 and k141_53_589 and k141_53_590 and k141_53_592 and k141_63_21). MetaNetX MNXR100923.